Pathway: Fatty acid degradation - Mycobacterium sp. KMS
KEGG pathway mkm00071
Organism: Mycobacterium sp. KMS (Prokaryotes > Bacteria > Actinomycetota > Mycobacterium)
Derived from the reference map by orthology, which does not show that the pathway is active here.
Class: Metabolism > Lipid metabolism

[beta-Oxidation (module M00087, complete in this genome)]
(1) Palmitoyl-CoA => trans-Hexadec-2-enoyl-CoA. Palmitoyl-CoA + FAD <=> trans-Hexadec-2-enoyl-CoA + FADH2 (R01279, EC 1.3.3.6, 1.3.8.7, 1.3.8.8). Catalysed by acyl-CoA oxidase: Mkms_3498; acyl-CoA dehydrogenase: Mkms_0107, Mkms_0222, Mkms_1526, Mkms_1610, Mkms_1627, Mkms_1946, Mkms_2565, Mkms_3243, Mkms_3808, Mkms_3813, Mkms_3817, Mkms_4391, Mkms_5195; long-chain-acyl-CoA dehydrogenase: Mkms_3247, Mkms_4154.
(2) trans-Hexadec-2-enoyl-CoA <=> (S)-3-Hydroxyhexadecanoyl-CoA. (S)-3-Hydroxyhexadecanoyl-CoA <=> trans-Hexadec-2-enoyl-CoA + H2O (R04738, EC 4.2.1.17). Catalysed by enoyl-CoA hydratase: Mkms_1905, Mkms_2490, Mkms_3696, Mkms_4231; 3-hydroxyacyl-CoA dehydrogenase / enoyl-CoA hydratase / 3-hydroxybutyryl-CoA epimerase: Mkms_1539, Mkms_4579.
(3) (S)-3-Hydroxyhexadecanoyl-CoA <=> 3-Oxopalmitoyl-CoA. (S)-3-Hydroxyhexadecanoyl-CoA + NAD+ <=> 3-Oxopalmitoyl-CoA + NADH + H+ (R04737, EC 1.1.1.35). Catalysed by 3-hydroxyacyl-CoA dehydrogenase / enoyl-CoA hydratase / 3-hydroxybutyryl-CoA epimerase: Mkms_1539, Mkms_4579.
(4) 3-Oxopalmitoyl-CoA <=> Tetradecanoyl-CoA + Acetyl-CoA. Tetradecanoyl-CoA + Acetyl-CoA <=> CoA + 3-Oxopalmitoyl-CoA (R03991, EC 2.3.1.16). Catalysed by acetyl-CoA acyltransferase: Mkms_1816, Mkms_3869, Mkms_2364, Mkms_3814, Mkms_4156, Mkms_4240, Mkms_4764, Mkms_4776.
(5) Tetradecanoyl-CoA => trans-Tetradec-2-enoyl-CoA. Tetradecanoyl-CoA + FAD <=> trans-Tetradec-2-enoyl-CoA + FADH2 (R03990, EC 1.3.3.6, 1.3.8.7, 1.3.8.8). Catalysed by acyl-CoA oxidase: Mkms_3498; acyl-CoA dehydrogenase: Mkms_0107, Mkms_0222, Mkms_1526, Mkms_1610, Mkms_1627, Mkms_1946, Mkms_2565, Mkms_3243, Mkms_3808, Mkms_3813, Mkms_3817, Mkms_4391, Mkms_5195; long-chain-acyl-CoA dehydrogenase: Mkms_3247, Mkms_4154.
(6) trans-Tetradec-2-enoyl-CoA <=> (S)-3-Hydroxytetradecanoyl-CoA. (S)-3-Hydroxytetradecanoyl-CoA <=> trans-Tetradec-2-enoyl-CoA + H2O (R04740, EC 4.2.1.17). Catalysed by enoyl-CoA hydratase: Mkms_1905, Mkms_2490, Mkms_3696, Mkms_4231; 3-hydroxyacyl-CoA dehydrogenase / enoyl-CoA hydratase / 3-hydroxybutyryl-CoA epimerase: Mkms_1539, Mkms_4579.
(7) (S)-3-Hydroxytetradecanoyl-CoA <=> 3-Oxotetradecanoyl-CoA. (S)-3-Hydroxytetradecanoyl-CoA + NAD+ <=> 3-Oxotetradecanoyl-CoA + NADH (R04739, EC 1.1.1.35). Catalysed by 3-hydroxyacyl-CoA dehydrogenase / enoyl-CoA hydratase / 3-hydroxybutyryl-CoA epimerase: Mkms_1539, Mkms_4579.
(8) 3-Oxotetradecanoyl-CoA <=> Lauroyl-CoA + Acetyl-CoA. Lauroyl-CoA + Acetyl-CoA <=> CoA + 3-Oxotetradecanoyl-CoA (R03858, EC 2.3.1.16). Catalysed by acetyl-CoA acyltransferase: Mkms_1816, Mkms_3869, Mkms_2364, Mkms_3814, Mkms_4156, Mkms_4240, Mkms_4764, Mkms_4776.
(9) Lauroyl-CoA => 2-trans-Dodecenoyl-CoA. Lauroyl-CoA + FAD <=> 2-trans-Dodecenoyl-CoA + FADH2 (R03857, EC 1.3.3.6, 1.3.8.7, 1.3.8.8). Catalysed by acyl-CoA oxidase: Mkms_3498; acyl-CoA dehydrogenase: Mkms_0107, Mkms_0222, Mkms_1526, Mkms_1610, Mkms_1627, Mkms_1946, Mkms_2565, Mkms_3243, Mkms_3808, Mkms_3813, Mkms_3817, Mkms_4391, Mkms_5195; long-chain-acyl-CoA dehydrogenase: Mkms_3247, Mkms_4154.
(10) 2-trans-Dodecenoyl-CoA <=> (S)-3-Hydroxydodecanoyl-CoA. (S)-3-Hydroxydodecanoyl-CoA <=> 2-trans-Dodecenoyl-CoA + H2O (R04170, EC 4.2.1.17). Catalysed by enoyl-CoA hydratase: Mkms_1905, Mkms_2490, Mkms_3696, Mkms_4231; 3-hydroxyacyl-CoA dehydrogenase / enoyl-CoA hydratase / 3-hydroxybutyryl-CoA epimerase: Mkms_1539, Mkms_4579.
(11) (S)-3-Hydroxydodecanoyl-CoA <=> 3-Oxododecanoyl-CoA. (S)-3-Hydroxydodecanoyl-CoA + NAD+ <=> 3-Oxododecanoyl-CoA + NADH + H+ (R04741, EC 1.1.1.35). Catalysed by 3-hydroxyacyl-CoA dehydrogenase / enoyl-CoA hydratase / 3-hydroxybutyryl-CoA epimerase: Mkms_1539, Mkms_4579.
(12) 3-Oxododecanoyl-CoA <=> Decanoyl-CoA + Acetyl-CoA. Decanoyl-CoA + Acetyl-CoA <=> CoA + 3-Oxododecanoyl-CoA (R04742, EC 2.3.1.16). Catalysed by acetyl-CoA acyltransferase: Mkms_1816, Mkms_3869, Mkms_2364, Mkms_3814, Mkms_4156, Mkms_4240, Mkms_4764, Mkms_4776.
(13) Decanoyl-CoA => trans-Dec-2-enoyl-CoA. Decanoyl-CoA + FAD <=> trans-Dec-2-enoyl-CoA + FADH2 (R04754, EC 1.3.3.6, 1.3.8.7, 1.3.8.8). Catalysed by acyl-CoA oxidase: Mkms_3498; acyl-CoA dehydrogenase: Mkms_0107, Mkms_0222, Mkms_1526, Mkms_1610, Mkms_1627, Mkms_1946, Mkms_2565, Mkms_3243, Mkms_3808, Mkms_3813, Mkms_3817, Mkms_4391, Mkms_5195; long-chain-acyl-CoA dehydrogenase: Mkms_3247, Mkms_4154.
(14) trans-Dec-2-enoyl-CoA <=> (S)-Hydroxydecanoyl-CoA. (S)-Hydroxydecanoyl-CoA <=> trans-Dec-2-enoyl-CoA + H2O (R04744, EC 4.2.1.17). Catalysed by enoyl-CoA hydratase: Mkms_1905, Mkms_2490, Mkms_3696, Mkms_4231; 3-hydroxyacyl-CoA dehydrogenase / enoyl-CoA hydratase / 3-hydroxybutyryl-CoA epimerase: Mkms_1539, Mkms_4579.
(15) (S)-Hydroxydecanoyl-CoA <=> 3-Oxodecanoyl-CoA. Reaction R04743. No gene is listed for this step.
(16) 3-Oxodecanoyl-CoA <=> Octanoyl-CoA + Acetyl-CoA. Octanoyl-CoA + Acetyl-CoA <=> CoA + 3-Oxodecanoyl-CoA (R03778, EC 2.3.1.16). Catalysed by acetyl-CoA acyltransferase: Mkms_1816, Mkms_3869, Mkms_2364, Mkms_3814, Mkms_4156, Mkms_4240, Mkms_4764, Mkms_4776.
(17) Octanoyl-CoA => trans-Oct-2-enoyl-CoA. Octanoyl-CoA + FAD <=> trans-Oct-2-enoyl-CoA + FADH2 (R03777, EC 1.3.3.6, 1.3.8.7, 1.3.8.8). Catalysed by acyl-CoA oxidase: Mkms_3498; acyl-CoA dehydrogenase: Mkms_0107, Mkms_0222, Mkms_1526, Mkms_1610, Mkms_1627, Mkms_1946, Mkms_2565, Mkms_3243, Mkms_3808, Mkms_3813, Mkms_3817, Mkms_4391, Mkms_5195; long-chain-acyl-CoA dehydrogenase: Mkms_3247, Mkms_4154.
(18) trans-Oct-2-enoyl-CoA <=> (S)-3-Hydroxyoctanoyl-CoA. (S)-3-Hydroxyoctanoyl-CoA <=> trans-Oct-2-enoyl-CoA + H2O (R04746, EC 4.2.1.17). Catalysed by enoyl-CoA hydratase: Mkms_1905, Mkms_2490, Mkms_3696, Mkms_4231; 3-hydroxyacyl-CoA dehydrogenase / enoyl-CoA hydratase / 3-hydroxybutyryl-CoA epimerase: Mkms_1539, Mkms_4579.
(19) (S)-3-Hydroxyoctanoyl-CoA <=> 3-Oxooctanoyl-CoA. (S)-3-Hydroxyoctanoyl-CoA + NAD+ <=> 3-Oxooctanoyl-CoA + NADH + H+ (R04745, EC 1.1.1.35). Catalysed by 3-hydroxyacyl-CoA dehydrogenase / enoyl-CoA hydratase / 3-hydroxybutyryl-CoA epimerase: Mkms_1539, Mkms_4579.
(20) 3-Oxooctanoyl-CoA <=> Hexanoyl-CoA + Acetyl-CoA. Hexanoyl-CoA + Acetyl-CoA <=> CoA + 3-Oxooctanoyl-CoA (R04747, EC 2.3.1.16). Catalysed by acetyl-CoA acyltransferase: Mkms_1816, Mkms_3869, Mkms_2364, Mkms_3814, Mkms_4156, Mkms_4240, Mkms_4764, Mkms_4776.
(21) Hexanoyl-CoA => trans-Hex-2-enoyl-CoA. Hexanoyl-CoA + FAD <=> trans-Hex-2-enoyl-CoA + FADH2 (R04751, EC 1.3.3.6, 1.3.8.7, 1.3.8.8). Catalysed by acyl-CoA oxidase: Mkms_3498; acyl-CoA dehydrogenase: Mkms_0107, Mkms_0222, Mkms_1526, Mkms_1610, Mkms_1627, Mkms_1946, Mkms_2565, Mkms_3243, Mkms_3808, Mkms_3813, Mkms_3817, Mkms_4391, Mkms_5195; long-chain-acyl-CoA dehydrogenase: Mkms_3247, Mkms_4154.
(22) trans-Hex-2-enoyl-CoA <=> (S)-Hydroxyhexanoyl-CoA. (S)-Hydroxyhexanoyl-CoA <=> trans-Hex-2-enoyl-CoA + H2O (R04749, EC 4.2.1.17). Catalysed by enoyl-CoA hydratase: Mkms_1905, Mkms_2490, Mkms_3696, Mkms_4231; 3-hydroxyacyl-CoA dehydrogenase / enoyl-CoA hydratase / 3-hydroxybutyryl-CoA epimerase: Mkms_1539, Mkms_4579.
(23) (S)-Hydroxyhexanoyl-CoA <=> 3-Oxohexanoyl-CoA. (S)-Hydroxyhexanoyl-CoA + NAD+ <=> 3-Oxohexanoyl-CoA + NADH + H+ (R04748, EC 1.1.1.35). Catalysed by 3-hydroxyacyl-CoA dehydrogenase / enoyl-CoA hydratase / 3-hydroxybutyryl-CoA epimerase: Mkms_1539, Mkms_4579.
(24) 3-Oxohexanoyl-CoA <=> Butanoyl-CoA + Acetyl-CoA. Acetyl-CoA + Butanoyl-CoA <=> CoA + 3-Oxohexanoyl-CoA (R01177, EC 2.3.1.16, 2.3.1.9). Catalysed by acetyl-CoA C-acetyltransferase: Mkms_0251, Mkms_1540, Mkms_1805, Mkms_1816, Mkms_1826, Mkms_2836, Mkms_3159, Mkms_3286, Mkms_3869, Mkms_3938, Mkms_4227, Mkms_4411, Mkms_4580, Mkms_4724, Mkms_4764, Mkms_4776; acetyl-CoA acyltransferase: Mkms_1816, Mkms_3869, Mkms_2364, Mkms_3814, Mkms_4156, Mkms_4240, Mkms_4764, Mkms_4776.
(25) Butanoyl-CoA => Crotonoyl-CoA. Butanoyl-CoA + FAD <=> FADH2 + Crotonoyl-CoA (R01175, EC 1.3.3.6, 1.3.8.7). Catalysed by acyl-CoA oxidase: Mkms_3498; acyl-CoA dehydrogenase: Mkms_0107, Mkms_0222, Mkms_1526, Mkms_1610, Mkms_1627, Mkms_1946, Mkms_2565, Mkms_3243, Mkms_3808, Mkms_3813, Mkms_3817, Mkms_4391, Mkms_5195.
(26) Crotonoyl-CoA <=> (S)-3-Hydroxybutanoyl-CoA. (S)-3-Hydroxybutanoyl-CoA <=> Crotonoyl-CoA + H2O (R03026, EC 4.2.1.17). Catalysed by enoyl-CoA hydratase: Mkms_1905, Mkms_2490, Mkms_3696, Mkms_4231; 3-hydroxyacyl-CoA dehydrogenase / enoyl-CoA hydratase / 3-hydroxybutyryl-CoA epimerase: Mkms_1539, Mkms_4579.
(27) (S)-3-Hydroxybutanoyl-CoA <=> Acetoacetyl-CoA. (S)-3-Hydroxybutanoyl-CoA + NAD+ <=> Acetoacetyl-CoA + NADH + H+ (R01975, EC 1.1.1.35). Catalysed by 3-hydroxyacyl-CoA dehydrogenase / enoyl-CoA hydratase / 3-hydroxybutyryl-CoA epimerase: Mkms_1539, Mkms_4579.
(28) Acetoacetyl-CoA <=> Acetyl-CoA. 2 Acetyl-CoA <=> CoA + Acetoacetyl-CoA (R00238, EC 2.3.1.16, 2.3.1.9). Catalysed by acetyl-CoA C-acetyltransferase: Mkms_0251, Mkms_1540, Mkms_1805, Mkms_1816, Mkms_1826, Mkms_2836, Mkms_3159, Mkms_3286, Mkms_3869, Mkms_3938, Mkms_4227, Mkms_4411, Mkms_4580, Mkms_4724, Mkms_4764, Mkms_4776; acetyl-CoA acyltransferase: Mkms_1816, Mkms_3869, Mkms_2364, Mkms_3814, Mkms_4156, Mkms_4240, Mkms_4764, Mkms_4776.

[Further reactions]
Hexadecanoic acid <=> Palmitoyl-CoA. ATP + Hexadecanoic acid + CoA <=> AMP + Palmitoyl-CoA + Diphosphate (R01280, EC 6.2.1.3). Catalysed by long-chain-fatty-acid---CoA ligase: Mkms_1525, Mkms_3344, Mkms_3675, Mkms_3895, Mkms_4578.
(S)-3-Hydroxybutanoyl-CoA <=> (R)-3-Hydroxybutanoyl-CoA (R03276, EC 5.1.2.3). Catalysed by 3-hydroxyacyl-CoA dehydrogenase / enoyl-CoA hydratase / 3-hydroxybutyryl-CoA epimerase: Mkms_1539, Mkms_4579.
Acyl-carrier protein + Long-chain fatty acid <=> Long-chain acyl-[acyl-carrier protein]. ATP + Long-chain fatty acid + Acyl-carrier protein <=> AMP + Diphosphate + Long-chain acyl-[acyl-carrier protein] (R01406, EC 6.2.1.20). Catalysed by long-chain-fatty-acid--[acyl-carrier-protein] ligase: Mkms_1770, Mkms_2389.
Glutaryl-CoA => Crotonoyl-CoA. Glutaryl-CoA + FAD <=> FADH2 + Crotonoyl-CoA + CO2 (R02487, EC 1.3.8.6). Catalysed by glutaryl-CoA dehydrogenase: Mkms_4222.
Primary alcohol <=> Aldehyde. Primary alcohol + NAD+ <=> Aldehyde + NADH + H+ (R00623, EC 1.1.1.1). Catalysed by S-(hydroxymethyl)glutathione dehydrogenase / alcohol dehydrogenase: Mkms_0146, Mkms_4673; acetaldehyde dehydrogenase / alcohol dehydrogenase: Mkms_0206; alcohol dehydrogenase, propanol-preferring: Mkms_1113, Mkms_1759, Mkms_3468.
Aldehyde <=> Fatty acid. Aldehyde + NAD+ + H2O <=> Fatty acid + NADH + H+ (R00631, EC 1.2.1.3). Catalysed by aldehyde dehydrogenase (NAD+): Mkms_0099, Mkms_0227, Mkms_0317, Mkms_1828, Mkms_2054, Mkms_2587, Mkms_3749, Mkms_4482, Mkms_4666.
Fatty acid => omega-Hydroxy fatty acid. Fatty acid + Oxygen + 2 Reduced rubredoxin + 2 H+ <=> omega-Hydroxy fatty acid + 2 Oxidized rubredoxin + H2O (R01347, EC 1.14.15.3). Catalysed by alkane 1-monooxygenase: Mkms_1350.
Oxidized rubredoxin => Reduced rubredoxin. 2 Reduced rubredoxin + NAD+ + H+ <=> 2 Oxidized rubredoxin + NADH (R02000, EC 1.18.1.3). Catalysed by 3-phenylpropionate/trans-cinnamate dioxygenase ferredoxin reductase component: Mkms_0922, Mkms_3281.
Reduced rubredoxin + Alkane => Primary alcohol + Oxidized rubredoxin. Alkane + 2 Reduced rubredoxin + Oxygen + 2 H+ <=> 2 Oxidized rubredoxin + Primary alcohol + H2O (R02281, EC 1.14.15.3). Catalysed by alkane 1-monooxygenase: Mkms_1350.

[Modules complete in this genome]
beta-Oxidation, acyl-CoA synthesis (M00086)
beta-Oxidation (M00087)
